Cardiolipin Biosynthesis CL(18:3(9Z,12Z,15Z)/18:3(9Z,12Z,15Z)/20:1(11Z)/22:0) (SMP0082120, PW083136)

Organism: Arabidopsis thaliana
Category: Metabolite Pathway / Metabolic

Summary
Cardiolipin (CL) is an important component of the inner mitochondrial membrane, and it is essential for the optimal function of numerous enzymes that are involved in mitochondrial energy metabolism (Wikipedia). Cardiolipin biosynthesis occurs mainly in the mitochondria. All membrane-localized enzymes are coloured dark green in the image. First, dihydroxyacetone phosphate (or glycerone phosphate) from glycolysis is used by the chloroplastic enzyme glycerol-3-phosphate dehydrogenase [NAD(+)] to synthesize sn-glycerol 3-phosphate. Second, the mitochondrial enzyme glycerol-3-phosphate acyltransferase esterifies an acyl-group to the sn-1 position of sn-glycerol 3-phosphate to form 1-acyl-sn-glycerol 3-phosphate (lysophosphatidic acid or LPA). Third, the enzyme 1-acyl-sn-glycerol-3-phosphate acyltransferase converts LPA into phosphatidic acid (PA or 1,2-diacyl-sn-glycerol 3-phosphate) by esterifying an acyl-group to the sn-2 position of the glycerol backbone. PA is then transferred to the inner mitochondrial membrane to continue cardiolipin synthesis. Fourth, magnesium-dependent phosphatidate cytidylyltransferase catalyzes the conversion of PA into CDP-diacylglycerol. Fifth, CDP-diacylglycerol--glycerol-3-phosphate 3-phosphatidyltransferase synthesizes phosphatidylglycerophosphate (PGP). Sixth, phosphatidylglycerophosphatase and protein-tyrosine phosphatase dephosphorylates PGP to form phosphatidylglycerol (PG). Last, cardiolipin synthase catalyzes the synthesis of cardiolipin by transferring a phosphatidyl group from a second CDP-diacylglycerol to PG. It requires a divalent metal cation cofactor.

Reactions and transport
1. NADH + Dihydroxyacetone phosphate + Hydrogen Ion => NAD + Glycerol 3-phosphate; catalyst: Glycerol-3-phosphate dehydrogenase [NAD(+)], chloroplastic (DHAPRD)
2. alpha-Linolenoyl-CoA + Glycerol 3-phosphate => Coenzyme A + LPA(18:3(9Z,12Z,15Z)/0:0); catalyst: glycerol-3-phosphate acyltransferase 1 (GPAT1)
3. alpha-Linolenoyl-CoA + LPA(18:3(9Z,12Z,15Z)/0:0) => Coenzyme A + PA(18:3(9Z,12Z,15Z)/18:3(9Z,12Z,15Z)); catalyst: 1-acyl-sn-glycerol-3-phosphate acyltransferase 3 (LPAT3)
4. Transport: PA(18:3(9Z,12Z,15Z)/18:3(9Z,12Z,15Z)) [Mitochondrial Outer Membrane] => PA(18:3(9Z,12Z,15Z)/18:3(9Z,12Z,15Z)) [Mitochondrial Inner Membrane]
5. Cytidine triphosphate + PA(18:3(9Z,12Z,15Z)/18:3(9Z,12Z,15Z)) => CDP-DG(18:3(9Z,12Z,15Z)/18:3(9Z,12Z,15Z)) + Pyrophosphate; catalyst: Phosphatidate cytidylyltransferase 1 (CDS1); EC 2.7.7.41
6. CDP-DG(18:3(9Z,12Z,15Z)/18:3(9Z,12Z,15Z)) + Glycerol 3-phosphate => Cytidine monophosphate + PGP(18:3(9Z,12Z,15Z)/18:3(9Z,12Z,15Z)); catalyst: CDP-diacylglycerol--glycerol-3-phosphate 3-phosphatidyltransferase 1, chloroplastic (PGP1); EC 2.7.8.5
7. Water + PGP(18:3(9Z,12Z,15Z)/18:3(9Z,12Z,15Z)) => PG(18:3(9Z,12Z,15Z)/18:3(9Z,12Z,15Z)) + Phosphate; catalyst: Putative dual specificity protein phosphatase DSP8 (AT2G35680)
8. CDP-DG(20:1(11Z)/22:0) + PG(18:3(9Z,12Z,15Z)/18:3(9Z,12Z,15Z)) => CL(18:3(9Z,12Z,15Z)/18:3(9Z,12Z,15Z)/20:1(11Z)/22:0) + Cytidine monophosphate; catalyst: Cardiolipin synthase (CMP-forming), mitochondrial (CLS)

Linked pathways
Glycolysis via Dihydroxyacetone phosphate

Proteins
Cardiolipin synthase (CMP-forming), mitochondrial (CLS, Q93YW7); Phosphatidate cytidylyltransferase 1 (CDS1, O04928); 1-acyl-sn-glycerol-3-phosphate acyltransferase 3 (LPAT3, Q9SYC8); Putative dual specificity protein phosphatase DSP8 (AT2G35680, Q9ZQP1); glycerol-3-phosphate acyltransferase 1 (GPAT1, Q9SHJ5); CDP-diacylglycerol--glycerol-3-phosphate 3-phosphatidyltransferase 1, chloroplastic (PGP1, O80952); Glycerol-3-phosphate dehydrogenase [NAD(+)] 1, chloroplastic (DHAPRD, Q9SCX9)

Metabolites
CDP-DG(18:3(9Z,12Z,15Z)/18:3(9Z,12Z,15Z)); CDP-DG(20:1(11Z)/22:0); CL(18:3(9Z,12Z,15Z)/18:3(9Z,12Z,15Z)/20:1(11Z)/22:0); Coenzyme A; Cytidine monophosphate; Cytidine triphosphate; Dihydroxyacetone phosphate; Glycerol 3-phosphate; Hydrogen Ion; LPA(18:3(9Z,12Z,15Z)/0:0); NAD; NADH; PA(18:3(9Z,12Z,15Z)/18:3(9Z,12Z,15Z)); PG(18:3(9Z,12Z,15Z)/18:3(9Z,12Z,15Z)); PGP(18:3(9Z,12Z,15Z)/18:3(9Z,12Z,15Z)); Phosphate; Pyrophosphate; Water; alpha-Linolenoyl-CoA

References
PMID 22409430, PMID 22303259, PMID 9628582, PMID 27862469, PMID 14593172, PMID 12897259, PMID 11130712, PMID 14993207, PMID 9085581, PMID 12068104, PMID 10617197